One subsystem of Shewanella_baltica_S32_bc27_testmultiplegenomes (TheMEMOLab/SalmonMicrobialGenomeAtlas_SMGA), a genome-scale metabolic model of Shewanella baltica: 8 reactions and 12 genes.
The model file names no subsystems; reactions are grouped by the subsystem or pathway that their identifiers have in BiGG, VMH, KEGG or MetaCyc, so a group may be only a fragment of its pathway.

1. biotin synthase, EC 2.8.1.6
   2 S-Adenosyl-L-methionine + L-Cysteine + Dethiobiotin -> 2 L-Methionine + L-Alanine + Biotin + 2 5'-Deoxyadenosine  (cytosol)
   Genes: Shewanella_baltica_S32_bc27__testmultiplegenomes.RAST.CDS.1781

2. 3 oxo glutaryl acp methyl ester synthase
   Malonyl-[acyl-carrier protein] + Malonyl-acp-methyl-ester <-> CO2 + ACP + 3-Ketoglutaryl-ACP-methyl-ester  (cytosol)
   Genes: Shewanella_baltica_S32_bc27__testmultiplegenomes.RAST.CDS.2783 or Shewanella_baltica_S32_bc27__testmultiplegenomes.RAST.CDS.2869 or Shewanella_baltica_S32_bc27__testmultiplegenomes.RAST.CDS.348 or Shewanella_baltica_S32_bc27__testmultiplegenomes.RAST.CDS.1577 or Shewanella_baltica_S32_bc27__testmultiplegenomes.RAST.CDS.1738 or Shewanella_baltica_S32_bc27__testmultiplegenomes.RAST.CDS.351 or Shewanella_baltica_S32_bc27__testmultiplegenomes.RAST.CDS.365

3. 3 oxo glutaryl acp methyl ester reductase, EC 1.1.1.100
   H+ + NADPH + 3-Ketoglutaryl-ACP-methyl-ester <-> NADP+ + 3-Hydroxyglutaryl-ACP-methyl-ester  (cytosol)
   Genes: Shewanella_baltica_S32_bc27__testmultiplegenomes.RAST.CDS.349 or Shewanella_baltica_S32_bc27__testmultiplegenomes.RAST.CDS.1736

4. RXN 11477c, EC 4.2.1.59
   3-Hydroxyglutaryl-ACP-methyl-ester -> H2O + Enoylglutaryl-ACP-methyl-esters  (cytosol)
   Genes: Shewanella_baltica_S32_bc27__testmultiplegenomes.RAST.CDS.1482

5. RXN 11478c, EC 1.3.1.10
   H+ + NADPH + Enoylglutaryl-ACP-methyl-esters <-> NADP+ + Glutaryl-ACP-methyl-esters  (cytosol)
   Genes: Shewanella_baltica_S32_bc27__testmultiplegenomes.RAST.CDS.1635

6. RXN 11479c, EC 2.3.1.41
   Malonyl-[acyl-carrier protein] + Glutaryl-ACP-methyl-esters -> CO2 + ACP + 3-Ketopimeloyl-ACP-methyl-esters  (cytosol)
   Genes: Shewanella_baltica_S32_bc27__testmultiplegenomes.RAST.CDS.2869 or Shewanella_baltica_S32_bc27__testmultiplegenomes.RAST.CDS.351 or Shewanella_baltica_S32_bc27__testmultiplegenomes.RAST.CDS.365 or Shewanella_baltica_S32_bc27__testmultiplegenomes.RAST.CDS.348

7. 3 oxo pimeloyl acp methyl ester reductase, EC 1.1.1.100
   H+ + NADPH + 3-Ketopimeloyl-ACP-methyl-esters <-> NADP+ + 3-hydroxypimeloyl-ACP-methyl-esters  (cytosol)
   Genes: Shewanella_baltica_S32_bc27__testmultiplegenomes.RAST.CDS.349 or Shewanella_baltica_S32_bc27__testmultiplegenomes.RAST.CDS.1736

8. RXN 11481c, EC 4.2.1.59
   3-hydroxypimeloyl-ACP-methyl-esters -> H2O + Enoylpimeloyl-ACP-methyl-esters  (cytosol)
   Genes: Shewanella_baltica_S32_bc27__testmultiplegenomes.RAST.CDS.1482

Subsystem: biotin biosynthesis I